One subsystem of ZS_bin_16_pep (JianfengLiu1/Biohydrogen_GEMs_iMeta), a genome-scale metabolic model of an organism or community that the file does not name: 5 reactions and 2 genes.
The model file names no subsystems; reactions are grouped by the subsystem or pathway that their identifiers have in BiGG, VMH, KEGG or MetaCyc, so a group may be only a fragment of its pathway.

1. ANDO2
   Anthranilate + NADPH + O2 + 2 H+ -> Catechol + CO2 + NADP+ + Ammonia  (cytosol)

2. Carboxylic acid dissociation
   CO2 + H2O <-> Carbonic acid  (cytosol)
   Genes: ZS_bin_16_GM000037

3. Phenethylamine oxidase, EC 1.4.3.21, 1.4.3.22, 1.4.3.4, 1.4.3.6
   H2O + O2 + Phenethylamine -> Hydrogen peroxide + Ammonium + Phenylacetaldehyde  (periplasm)
   Genes: ZS_bin_16_GM000602

4. Nitrite Reductase (Menaquinole-8, periplasm)
   2 H+ [periplasm] + 3 Menaquinol 8 [cytosol] + Nitrite [periplasm] -> 2 H2O [periplasm] + 3 Menaquinone 8 [cytosol] + Ammonium [periplasm]

5. Carbamate kinase, EC 2.7.2.2
   ATP + CO2 + Ammonium <-> ADP + Carbamoyl phosphate + 2 H+  (cytosol)

Genes: ZS_bin_16_GM000037, ZS_bin_16_GM000602

Subsystem: Nitrogen metabolism